Cardiolipin Biosynthesis CL(18:1(11Z)/16:1(9Z)/18:1(11Z)/18:2(9Z,12Z)) (SMP0028461, PW029338)

Organism: Homo sapiens
Category: Metabolic

Steps:
1. NADH + Dihydroxyacetone phosphate + Hydrogen Ion => NAD + Glycerol 3-phosphate; enzyme: Glycerol-3-phosphate dehydrogenase [NAD(+)], cytoplasmic (GPD1)
2. Glycerol 3-phosphate + cis-Vaccenoyl-CoA => Coenzyme A + LPA(18:1(11Z)/0:0); enzyme: Glycerol-3-phosphate acyltransferase 1, mitochondrial (GPAM)
3. Palmitoleyl-CoA + LPA(18:1(11Z)/0:0) => Coenzyme A + PA(18:1(11Z)/16:1(9Z)); enzyme: 1-acyl-sn-glycerol-3-phosphate acyltransferase epsilon (AGPAT5)
4. Cytidine triphosphate + PA(18:1(11Z)/16:1(9Z)) => CDP-DG(18:1(11Z)/16:1(9Z)) + Pyrophosphate; enzyme: Phosphatidate cytidylyltransferase 2 (CDS2); EC 2.7.7.41
5. CDP-DG(18:1(11Z)/16:1(9Z)) + Glycerol 3-phosphate => Cytidine monophosphate + PGP(18:1(11Z)/16:1(9Z)); enzyme: CDP-diacylglycerol--glycerol-3-phosphate 3-phosphatidyltransferase, mitochondrial (PGS1); EC 2.7.8.5
6. Water + PGP(18:1(11Z)/16:1(9Z)) => PG(18:1(11Z)/16:1(9Z)) + Phosphate; enzyme: Phosphatidylglycerophosphatase and protein-tyrosine phosphatase 1 (PTPMT1)
7. PG(18:1(11Z)/16:1(9Z)) + CDP-DG(18:1(11Z)/18:2(9Z,12Z)) => Cytidine monophosphate + CL(18:1(11Z)/16:1(9Z)/18:1(11Z)/18:2(9Z,12Z)); enzyme: Cardiolipin synthase (CRLS1)

Linked pathways:
Glycolysis via Dihydroxyacetone phosphate

Proteins:
Phosphatidate cytidylyltransferase 2 (CDS2, O95674); Cardiolipin synthase (CRLS1, Q9UJA2); CDP-diacylglycerol--glycerol-3-phosphate 3-phosphatidyltransferase, mitochondrial (PGS1, Q32NB8); Glycerol-3-phosphate acyltransferase 1, mitochondrial (GPAM, Q9HCL2); Glycerol-3-phosphate dehydrogenase [NAD(+)], cytoplasmic (GPD1, P21695); Phosphatidylglycerophosphatase and protein-tyrosine phosphatase 1 (PTPMT1, Q8WUK0); 1-acyl-sn-glycerol-3-phosphate acyltransferase epsilon (AGPAT5, Q9NUQ2)

Metabolites:
CDP-DG(18:1(11Z)/16:1(9Z)); CDP-DG(18:1(11Z)/18:2(9Z,12Z)); CL(18:1(11Z)/16:1(9Z)/18:1(11Z)/18:2(9Z,12Z)); Coenzyme A; Cytidine monophosphate; Cytidine triphosphate; Dihydroxyacetone phosphate; Glycerol 3-phosphate; Hydrogen Ion; LPA(18:1(11Z)/0:0); NAD; NADH; PA(18:1(11Z)/16:1(9Z)); PG(18:1(11Z)/16:1(9Z)); PGP(18:1(11Z)/16:1(9Z)); Palmitoleyl-CoA; Phosphate; Pyrophosphate; Water; cis-Vaccenoyl-CoA

Description:
Cardiolipin (CL) is an important component of the inner mitochondrial membrane where it constitutes about 20% of the total lipid composition. It is essential for the optimal function of numerous enzymes that are involved in mitochondrial energy metabolism. (Wikipedia) Cardiolipin biosynthesis occurs mainly in the mitochondria, but there also exists an alternative synthesis route for CDP-diacylglycerol that takes place in the endoplasmic reticulum. This second route may supplement this pathway. All membrane-localized enzymes are coloured dark green in the image. First, dihydroxyacetone phosphate (or glycerone phosphate) from glycolysis is used by the cytosolic enzyme glycerol-3-phosphate dehydrogenase [NAD(+)] to synthesize sn-glycerol 3-phosphate. Second, the mitochondrial outer membrane enzyme glycerol-3-phosphate acyltransferase esterifies an acyl-group to the sn-1 position of sn-glycerol 3-phosphate to form 1-acyl-sn-glycerol 3-phosphate (lysophosphatidic acid or LPA). Third, the enzyme 1-acyl-sn-glycerol-3-phosphate acyltransferase converts LPA into phosphatidic acid (PA or 1,2-diacyl-sn-glycerol 3-phosphate) by esterifying an acyl-group to the sn-2 position of the glycerol backbone. PA is then transferred to the inner mitochondrial membrane to continue cardiolipin synthesis. Fourth, magnesium-dependent phosphatidate cytidylyltransferase catalyzes the conversion of PA into CDP-diacylglycerol. Fifth, CDP-diacylglycerol--glycerol-3-phosphate 3-phosphatidyltransferase synthesizes phosphatidylglycerophosphate (PGP). Sixth, phosphatidylglycerophosphatase and protein-tyrosine phosphatase dephosphorylates PGP to form phosphatidylglycerol (PG). Last, cardiolipin synthase catalyzes the synthesis of cardiolipin by transferring a phosphatidyl group from a second CDP-diacylglycerol to PG. It requires a divalent metal cation cofactor.

References:
PMID 16678169, PMID 21173190, PMID 22409430, PMID 18238778, PMID 16460752, PMID 24549054, PMID 7772607, PMID 14702039, PMID 17974005